Valine, leucine, and isoleucine metabolism in Escherichia coli O104 H4 str 11 4632 C3
Subsystem of AGORA2 Escherichia coli O104 H4 str 11 4632 C3, a genome-scale metabolic model of Escherichia coli O104 H4 str 11 4632 C3, version 2.01. It holds 32 reactions and 38 genes.

- 2 isobutyryl-CoA(4-) + O2 -> 2 2-Methylprop-2-enoyl-CoA + 2 H2O in the cytosol. acyl-CoA dehydrogenase (Isobutiryl-CoA) (EC 1.3.8.1), encoded by EUMG_RS08165.
- L-leucine <-> (3R)-beta-Leucine in the cytosol. (2S)-alpha-Leucine 2,3-aminomutase, encoded by EUMG_RS20875.
- (R)-2,3-Dihydroxy-3-methylbutanoate -> 3-methyl-2-oxobutanoate + H2O in the cytosol. dihydroxy-acid dehydratase (2,3-dihydroxy-3-methylbutanoate) (EC 4.2.1.9), encoded by 1068619.3.2598.peg.
- 3-Carboxy-3-hydroxy-4-methylpentanoate + CoA + H+ <-> 3-methyl-2-oxobutanoate + Acetyl-CoA + H2O in the cytosol. 3-methyl-2-oxobutanoate synthase (EC 2.3.3.13, 4.1.3.12), encoded by 1068619.3.3378.peg.
- 2-Oxoglutarate + L-valine <-> 3-methyl-2-oxobutanoate + L-glutamate in the cytosol. Valine Transaminase (EC 2.6.1.42, 2.6.1.6), encoded by 1068619.3.2597_18.peg.
- Pyruvate + L-valine <-> 3-methyl-2-oxobutanoate + L-alanine in the cytosol. Valine-pyruvate aminotransferase, reversible (EC 2.6.1.66), encoded by 1068619.3.2337.peg.
- 2-Oxoglutarate + L-isoleucine <-> 3-methyl-2-oxopentanoate + L-glutamate in the cytosol. Isoleucine Transaminase (EC 2.6.1.42), encoded by 1068619.3.2597_18.peg.
- 3-methyl-2-oxopentanoate + CoA + NAD+ -> 2-methylbutanoyl-CoA(4-) + CO2 + NADH in the cytosol. 2-oxoisovalerate dehydrogenase (acylating; 3-methyl-2-oxopentanoate) (EC 1.2.1.25), no gene assigned.
- 2 2-methylbutanoyl-CoA(4-) + O2 -> 2 2-methylcrotonoyl-CoA(4-) + 2 H2O in the cytosol. (S)-2-methylbutanoyl-CoA:oxygen 2,3-oxidoreductase (EC 1.3.8.1), encoded by EUMG_RS08165.
- 2-Oxoglutarate + L-leucine <-> 4-methyl-2-oxopentanoate + L-glutamate in the cytosol. Leucine Transaminase (EC 2.6.1.42, 2.6.1.6, 2.6.1.67), encoded by 1068619.3.2597_18.peg.
- 4-methyl-2-oxopentanoate + CoA + NAD+ <-> CO2 + Isovaleryl-CoA + NADH in the cytosol. 2-oxoisovalerate dehydrogenase (acylating; 4-methyl-2-oxopentaoate) (EC 1.2.1.25), no gene assigned.
- 3-hydroxy-2-methylpropanoate + NAD+ -> 2-methyl-3-oxopropanoate + H+ + NADH in the cytosol. 3 hydroxyisobutyrate dehydrogenase (EC 1.1.1.31), encoded by EUMG_RS12290 or EUMG_RS20525.
- D-erythro-3-Methylmalate + NAD+ -> 2-Oxobutanoate + CO2 + NADH in the cytosol. (2R,3S)-3-methylmalate:NAD+ oxidoreductase, encoded by 1068619.3.3377.peg.
- 2-Oxobutanoate + Hydroxy ethyl Thiamin diphosphate <-> (S)-2-Aceto-2-hydroxybutanoate + Thiamine diphosphate in the cytosol. (S)-2-Aceto-2-hydroxybutanoate pyruvate-lyase (carboxylating) (EC 2.2.1.6), encoded by 1068619.3.2498_7.peg or 1068619.3.2499_6.peg or 1068619.3.2595_6.peg or 1068619.3.2596_7.peg or 1068619.3.3383_6.peg or 1068619.3.3384_7.peg.
- (S)-2-Aceto-2-hydroxybutanoate <-> (R)-3-Hydroxy-3-methyl-2-oxopentanoate in the cytosol. (S)-2-Aceto-2-hydroxybutanoate isomerase (EC 1.1.1.86, 5.4.99.3), encoded by (WP_001387186.1 or EUMG_RS12655) or (WP_001387186.1 or EUMG_RS12655).
- (R)-2,3-Dihydroxy-3-methylpentanoate + NADP+ <-> (R)-3-Hydroxy-3-methyl-2-oxopentanoate + H+ + NADPH in the cytosol. (R)-2,3-Dihydroxy-3-methylpentanoate:NADP+ oxidoreductase (EC 1.1.1.86), encoded by (EUMG_RS12655 or WP_001387186.1) or (WP_001387186.1 or EUMG_RS12655).
- (S)-2-Aceto-2-hydroxybutanoate + H+ + NADPH <-> (R)-2,3-Dihydroxy-3-methylpentanoate + NADP+ in the cytosol. ketol-acid reductoisomerase (2-Acetolactate) (EC 1.1.1.86), encoded by 1068619.3.2601.peg.
- (R)-2,3-Dihydroxy-3-methylpentanoate -> 3-methyl-2-oxopentanoate + H2O in the cytosol. Dihydroxy-acid dehydratase (2,3-dihydroxy-3-methylpentanoate) (EC 4.2.1.9), encoded by 1068619.3.2598.peg.
- H+ + Pyruvate + Thiamine diphosphate -> CO2 + Hydroxy ethyl Thiamin diphosphate in the cytosol. pyruvatethiamin diphosphate acetaldehydetransferase (EC 2.2.1.6), encoded by ((EUMG_RS12685 or EUMG_RS13165 or EUMG_RS08990) and (EUMG_RS08985 or EUMG_RS13170 or WP_001252744.1 or EUMG_RS0126210 or EUMG_RS12680)) or (WP_000003820.1 or EUMG_RS08820) or (WP_000168480.1 or WP_001387298.1).
- (S)-2-Acetolactate + Thiamine diphosphate <-> Hydroxy ethyl Thiamin diphosphate + Pyruvate in the cytosol. 2-Acetolactate pyruvate-lyase (carboxylating) (EC 2.2.1.6), encoded by 1068619.3.2498_7.peg or 1068619.3.2499_6.peg or 1068619.3.2595_6.peg or 1068619.3.2596_7.peg or 1068619.3.3383_6.peg or 1068619.3.3384_7.peg.
- H+ + 2 Pyruvate -> (S)-2-Acetolactate + CO2 in the cytosol. acetolactate synthase (EC 2.2.1.6), encoded by WP_000168480.1 or WP_001387298.1.
- (S)-2-Acetolactate <-> 2-Oxo-3-hydroxyisovalerate in the cytosol. (S)-2-Acetolactate isomerase (EC 5.4.99.3, 1.1.1.86), encoded by 1068619.3.2601.peg.
- (R)-2,3-Dihydroxy-3-methylbutanoate + NADP+ <-> 2-Oxo-3-hydroxyisovalerate + H+ + NADPH in the cytosol. ketol-acid reductoisomerase (2,3-dihydroxy-3-methylbutanoate) (EC 1.1.1.86), encoded by 1068619.3.2601.peg.
- (R)-2,3-Dihydroxy-3-methylbutanoate + NADP+ <-> (S)-2-Acetolactate + H+ + NADPH in the cytosol. ketol-acid reductoisomerase (2,3-dihydroxy-3-methylbutanoate) (EC 1.1.1.86), encoded by 1068619.3.2601.peg.
- S-Acetyldihydrolipoamide + Thiamine diphosphate -> Hydroxy ethyl Thiamin diphosphate + lipoamide in the cytosol. Lipoamide synthase (EC 1.2.4.1), encoded by EUMG_RS08820 or WP_000003820.1.
- 3-Carboxy-2-hydroxy-4-methylpentanoate + NAD+ <-> 3-Carboxy-4-methyl-2-oxopentanoate + H+ + NADH in the cytosol. 3-isopropylmalate dehydrogenase (EC 1.1.1.85), encoded by 1068619.3.3377.peg.
- 3-Carboxy-4-methyl-2-oxopentanoate + H+ -> 4-methyl-2-oxopentanoate + CO2 in the cytosol. 2-Oxo-4-methyl-3-carboxypentanoate decarboxylation (EC 1.1.1.85), no gene assigned.
- 3-Carboxy-2-hydroxy-4-methylpentanoate <-> 2-Isopropylmaleate + H2O in the cytosol. 3-isopropylmalate dehydratase (EC 4.2.1.33), encoded by 1068619.3.3375_16.peg or 1068619.3.3376_15.peg.
- 2-Isopropylmaleate + H2O <-> 3-Carboxy-3-hydroxy-4-methylpentanoate in the cytosol. 2-isopropylmalate hydratase (EC 4.2.1.33), encoded by 1068619.3.3375_16.peg or 1068619.3.3376_15.peg.
- 2-methylacetoacetyl-CoA(4-) + CoA -> Acetyl-CoA + Propanoyl-CoA in the cytosol. 2-Methylacetyl-CoA thiolase (EC 2.3.1.16), encoded by WP_000438788.1 or EUMG_RS12295 or EUMG_RS20520 or WP_000531990.1.
- H+ + (S)-methylmalonyl-CoA(5-) -> CO2 + Propanoyl-CoA in the cytosol. Methylmalonyl Coenzyme A Decarboxylase (EC 4.1.1.9), encoded by WP_000122080.1 or EUMG_RS17660.
- L-erythro-3-Methylmalyl-CoA <-> H2O + H+ + Mesaconyl-CoA in the cytosol. (2R,3S)-2-methylmalyl-CoA hydro-lyase (2-methylfumaryl-CoA-forming), encoded by EUMG_RS20525 or EUMG_RS12290.